Vitamin B12 metabolism in Homo sapiens
Subsystem of m1GEM (ssbio/Alveolar-Macrophage), a genome-scale metabolic model of Homo sapiens. It holds 3 reactions and 1 gene.

1. MAR08613
   2 aquacob(III)alamin + NADH => 2 cob(II)alamin + H+ + 2 H2O + NAD+  (cytosol)

2. ATP:cob(I)alamin Co-beta-adenosyltransferase (MAR08615), EC 2.5.1.17
   cob(II)alamin + NADH <=> cob(I)alamin + H+ + NAD+  (mitochondria)
   Genes: MMAB

3. ATP:cob(I)alamin Co-beta-adenosyltransferase (MAR08616), EC 2.5.1.17
   ATP + cob(I)alamin + H+ <=> cobamide-coenzyme + triphosphate  (mitochondria)
   Genes: MMAB